Pathway: Biosynthesis of secondary metabolites - Rufibacter tibetensis (part 2 of 3)
KEGG pathway rti01110
Organism: Rufibacter tibetensis (Prokaryotes > Bacteria > Bacteroidota > Rufibacter)
Genes are placed on KEGG's reference pathway by orthology. The organism may not use every step.

[Shikimate pathway, phosphoenolpyruvate + erythrose-4P => chorismate (module M00022, partly present)]
(6) Shikimate 3-phosphate <=> 5-O-(1-Carboxyvinyl)-3-phosphoshikimate. Phosphoenolpyruvate + Shikimate 3-phosphate <=> Orthophosphate + 5-O-(1-Carboxyvinyl)-3-phosphoshikimate (R03460, EC 2.5.1.19). Catalysed by 3-phosphoshikimate 1-carboxyvinyltransferase: DC20_02465.
(7) 5-O-(1-Carboxyvinyl)-3-phosphoshikimate <=> Chorismate. 5-O-(1-Carboxyvinyl)-3-phosphoshikimate <=> Chorismate + Orthophosphate (R01714, EC 4.2.3.5). Catalysed by chorismate synthase: DC20_12735.

[Glyoxylate cycle (module M00012, partly present)]
(1) Acetyl-CoA + Oxaloacetate <=> Citrate. Citrate + CoA <=> Acetyl-CoA + H2O + Oxaloacetate (R00351, EC 2.3.3.1). Catalysed by citrate synthase: gltA (DC20_19845).
(2) Citrate <=> cis-Aconitate. Citrate <=> cis-Aconitate + H2O (R01325, EC 4.2.1.3). Catalysed by aconitate hydratase A / 2-methylisocitrate dehydratase: DC20_00995.
(3) cis-Aconitate <=> Isocitrate. Isocitrate <=> cis-Aconitate + H2O (R01900, EC 4.2.1.3). Catalysed by aconitate hydratase A / 2-methylisocitrate dehydratase: DC20_00995.
(4) Isocitrate <=> Glyoxylate. Reaction R00479. No gene is listed for this step.
(5) Acetyl-CoA + Glyoxylate => (S)-Malate. Reaction R00472 or R00473 then R10612. No gene is listed for this step.
(6) (S)-Malate <=> Oxaloacetate. (S)-Malate + NAD+ <=> Oxaloacetate + NADH + H+ (R00342, EC 1.1.1.37). Catalysed by malate dehydrogenase: DC20_02625.

[Pantothenate biosynthesis, valine/L-aspartate => pantothenate (module M00119, partly present)]
(1) L-Valine <=> 3-Methyl-2-oxobutanoic acid. Reaction R01214 (DC20_00515, DC20_02900), as in step 5 of module M00019.
(2) 3-Methyl-2-oxobutanoic acid <=> 2-Dehydropantoate. 5,10-Methylenetetrahydrofolate + 3-Methyl-2-oxobutanoic acid + H2O <=> Tetrahydrofolate + 2-Dehydropantoate (R01226, EC 2.1.2.11). Catalysed by 3-methyl-2-oxobutanoate hydroxymethyltransferase: DC20_12235.
(3) 2-Dehydropantoate <=> (R)-Pantoate. Reaction R02472. No gene is listed for this step.
(4) New starting compound: L-Aspartate <=> beta-Alanine. L-Aspartate <=> beta-Alanine + CO2 (R00489, EC 4.1.1.11). Catalysed by aspartate 1-decarboxylase: DC20_08180.
(5) (R)-Pantoate + beta-Alanine <=> Pantothenate. ATP + (R)-Pantoate + beta-Alanine <=> AMP + Diphosphate + Pantothenate (R02473, EC 6.3.2.1). Catalysed by pantoate--beta-alanine ligase: DC20_08185.

[Trehalose biosynthesis, D-glucose-1P => trehalose (module M00565, partly present)]
(1) D-Glucose 1-phosphate <=> ADP-glucose. Reaction R00948. No gene is listed for this step.
(2) ADP-glucose <=> Amylose. ADP-glucose + Amylose <=> ADP + Amylose (R02421, EC 2.4.1.21). Catalysed by starch synthase: DC20_08190.
(3) Amylose <=> Starch (R02110, EC 2.4.1.18). Catalysed by 1,4-alpha-glucan branching enzyme: DC20_20705.
(4) Starch <=> Maltodextrin. Starch + n H2O <=> (n+1) Maltodextrin (R11261, EC 3.2.1.68). Catalysed by isoamylase: DC20_17915.
(5) Maltodextrin <=> 1-alpha-D-[(1->4)-alpha-D-Glucosyl](n-1)-alpha-D-glucopyranoside. Reaction R01824. No gene is listed for this step.
(6) 1-alpha-D-[(1->4)-alpha-D-Glucosyl](n-1)-alpha-D-glucopyranoside <=> alpha,alpha-Trehalose. 1-alpha-D-[(1->4)-alpha-D-Glucosyl](n-1)-alpha-D-glucopyranoside + H2O <=> alpha,alpha-Trehalose + Maltodextrin (R11256, EC 3.2.1.141). Catalysed by maltooligosyltrehalose trehalohydrolase: DC20_17920.

[Ornithine-ammonia cycle (module M00978, partly present)]
(1) Ammonia <=> L-Glutamine. ATP + L-Glutamate + Ammonia <=> ADP + Orthophosphate + L-Glutamine (R00253, EC 6.3.1.2). Catalysed by glutamine synthetase: DC20_17825.
(2) L-Glutamine <=> Carbamoyl phosphate. 2 ATP + L-Glutamine + HCO3- + H2O <=> 2 ADP + Orthophosphate + L-Glutamate + Carbamoyl phosphate (R00575, EC 6.3.5.5). Catalysed by carbamoyl-phosphate synthase large subunit: DC20_07325; carbamoyl-phosphate synthase small subunit: DC20_11750.
(3) Carbamoyl phosphate <=> L-Citrulline. Reaction R01398. No gene is listed for this step.
(4) L-Citrulline <=> N-(L-Arginino)succinate. ATP + L-Citrulline + L-Aspartate <=> AMP + Diphosphate + N-(L-Arginino)succinate (R01954, EC 6.3.4.5). Catalysed by argininosuccinate synthase: DC20_12500.
(5) N-(L-Arginino)succinate <=> L-Arginine. N-(L-Arginino)succinate <=> Fumarate + L-Arginine (R01086, EC 4.3.2.1). Catalysed by argininosuccinate lyase: DC20_12465.
(6) L-Arginine <=> CO2 + Ammonia. Reaction R13308. No gene is listed for this step.

[C10-C20 isoprenoid biosynthesis, bacteria (module M00364, partly present)]
(1) Dimethylallyl diphosphate + Isopentenyl diphosphate <=> Geranyl diphosphate. Dimethylallyl diphosphate + Isopentenyl diphosphate <=> Diphosphate + Geranyl diphosphate (R01658, EC 2.5.1.1). Catalysed by geranylgeranyl diphosphate synthase, type II: DC20_08430.
(2) Geranyl diphosphate + Isopentenyl diphosphate <=> trans,trans-Farnesyl diphosphate. Geranyl diphosphate + Isopentenyl diphosphate <=> Diphosphate + trans,trans-Farnesyl diphosphate (R02003, EC 2.5.1.10). Catalysed by geranylgeranyl diphosphate synthase, type II: DC20_08430.
(3) trans,trans-Farnesyl diphosphate + Isopentenyl diphosphate <=> Geranylgeranyl diphosphate. trans,trans-Farnesyl diphosphate + Isopentenyl diphosphate <=> Diphosphate + Geranylgeranyl diphosphate (R02061, EC 2.5.1.29). Catalysed by geranylgeranyl diphosphate synthase, type II: DC20_08430.

[Leucine biosynthesis, 2-oxoisovalerate => 2-oxoisocaproate (module M00432, partly present)]
(1) 3-Methyl-2-oxobutanoic acid + Acetyl-CoA <=> alpha-Isopropylmalate. Reaction R01213. No gene is listed for this step.
(2) alpha-Isopropylmalate <=> (2R,3S)-3-Isopropylmalate. alpha-Isopropylmalate <=> 2-Isopropylmaleate + H2O (R03968, EC 4.2.1.33). Catalysed by 3-isopropylmalate/(R)-2-methylmalate dehydratase large subunit: DC20_15085; 3-isopropylmalate/(R)-2-methylmalate dehydratase small subunit: DC20_15090. Then: (2R,3S)-3-Isopropylmalate <=> 2-Isopropylmaleate + H2O (R04001, EC 4.2.1.33). Catalysed by 3-isopropylmalate/(R)-2-methylmalate dehydratase large subunit: DC20_15085; 3-isopropylmalate/(R)-2-methylmalate dehydratase small subunit: DC20_15090.
(3) (2R,3S)-3-Isopropylmalate => 4-Methyl-2-oxopentanoate. (2R,3S)-3-Isopropylmalate + NAD+ <=> (2S)-2-Isopropyl-3-oxosuccinate + NADH + H+ (R04426, EC 1.1.1.85). Catalysed by 3-isopropylmalate dehydrogenase: DC20_15095. Then: 4-Methyl-2-oxopentanoate + CO2 <=> (2S)-2-Isopropyl-3-oxosuccinate (R01652). Non-enzymatic.

[Lutein biosynthesis, plants, lycopene => lutein (module M01040, partly present)]
(1) Lycopene <=> delta-Carotene. Reaction R06963. No gene is listed for this step.
(2) delta-Carotene <=> alpha-Carotene (R06962, EC 5.5.1.19). Catalysed by lycopene beta-cyclase: DC20_10290.
(3) alpha-Carotene <=> Zeinoxanthin. alpha-Carotene + 2 Reduced ferredoxin + H+ + Oxygen <=> Zeinoxanthin + 2 Oxidized ferredoxin + H2O (R07530, EC 1.14.15.24). Catalysed by beta-carotene 3-hydroxylase: DC20_01410.
(4) Zeinoxanthin <=> Lutein. Reaction R07531. No gene is listed for this step.

[Further reactions]
3-Oxo-OPC8-CoA <=> OPC6-CoA. OPC6-CoA + Acetyl-CoA <=> CoA + 3-Oxo-OPC8-CoA (R07891, EC 2.3.1.16). Catalysed by acetyl-CoA acyltransferase: DC20_10125.
3-Oxo-OPC6-CoA <=> OPC4-CoA. OPC4-CoA + Acetyl-CoA <=> CoA + 3-Oxo-OPC6-CoA (R07895, EC 2.3.1.16). Catalysed by acetyl-CoA acyltransferase: DC20_10125.
3-Oxo-OPC4-CoA <=> (+)-7-Isojasmonic acid CoA. (+)-7-Isojasmonic acid CoA + Acetyl-CoA <=> CoA + 3-Oxo-OPC4-CoA (R07899, EC 2.3.1.16). Catalysed by acetyl-CoA acyltransferase: DC20_10125.
Acetyl-CoA <=> Acetoacetyl-CoA. 2 Acetyl-CoA <=> CoA + Acetoacetyl-CoA (R00238, EC 2.3.1.16, 2.3.1.9). Catalysed by acetyl-CoA C-acetyltransferase: DC20_21000; acetyl-CoA acyltransferase: DC20_10125.
(5S,6S)-6-Amino-5-hydroxycyclohexa-1,3-diene-1-carboxylate <=> (1R,6S)-6-Amino-5-oxocyclohex-2-ene-1-carboxylate (R09707, EC 5.3.3.17). Catalysed by trans-2,3-dihydro-3-hydroxyanthranilate isomerase: DC20_00045.
2-Phosphoglycolate <=> Glycolate. 2-Phosphoglycolate + H2O <=> Glycolate + Orthophosphate (R01334, EC 3.1.3.18). Catalysed by phosphoglycolate phosphatase: DC20_01910.
Hydrogen peroxide <=> Oxygen. 2 Hydrogen peroxide <=> Oxygen + 2 H2O (R00009, EC 1.11.1.6). Catalysed by catalase: DC20_15655.
Glycine <=> L-Serine. 5,10-Methylenetetrahydrofolate + Glycine + H2O <=> Tetrahydrofolate + L-Serine (R00945, EC 2.1.2.1). Catalysed by glycine hydroxymethyltransferase: glyA (DC20_08725).
Hydroxypyruvate <=> D-Glycerate. D-Glycerate + NADP+ <=> Hydroxypyruvate + NADPH + H+ (R01392, EC 1.1.1.79). Catalysed by glyoxylate/succinic semialdehyde reductase: DC20_02005.
Glycine <=> Ammonia. Glycine + Tetrahydrofolate + NAD+ <=> 5,10-Methylenetetrahydrofolate + Ammonia + CO2 + NADH + H+ (R01221, EC 1.4.1.27). Catalysed by glycine cleavage system P protein (glycine dehydrogenase): DC20_09890; dihydrolipoyl dehydrogenase: DC20_10010, DC20_13730; glycine cleavage system T protein (aminomethyltransferase): DC20_03325; glycine cleavage system H protein: DC20_10535.
2-Methoxy-6-all-trans-polyprenyl-1,4-benzoquinol <=> 5-Methoxy-2-methyl-3-(all-trans-polyprenyl)benzene-1,4-diol. S-Adenosyl-L-methionine + 2-Methoxy-6-all-trans-polyprenyl-1,4-benzoquinol <=> S-Adenosyl-L-homocysteine + 5-Methoxy-2-methyl-3-(all-trans-polyprenyl)benzene-1,4-diol (R09737, EC 2.1.1.201). Catalysed by demethylmenaquinone methyltransferase / 2-methoxy-6-polyprenyl-1,4-benzoquinol methylase: DC20_03140.
D-Fructose 6-phosphate <=> D-Mannose 6-phosphate. D-Mannose 6-phosphate <=> D-Fructose 6-phosphate (R00772, EC 5.3.1.8). Catalysed by mannose-6-phosphate isomerase: DC20_16230.
D-Mannose 6-phosphate <=> D-Mannose 1-phosphate (R01818, EC 5.4.2.8). Catalysed by phosphomannomutase: DC20_06940.
D-Mannose 1-phosphate <=> GDP-mannose. GTP + D-Mannose 1-phosphate <=> Diphosphate + GDP-mannose (R00885, EC 2.7.7.13). Catalysed by mannose-1-phosphate guanylyltransferase: DC20_12980, DC20_13170.
Uroporphyrinogen III <=> Precorrin 2. 2 S-Adenosyl-L-methionine + Uroporphyrinogen III <=> 2 S-Adenosyl-L-homocysteine + Precorrin 2 (R03194, EC 2.1.1.107). Catalysed by uroporphyrin-III C-methyltransferase: DC20_04630, DC20_16185.
Anthraniloyl-CoA <=> 2-Methylquinolin-4-ol. Anthraniloyl-CoA + 2 Malonyl-CoA <=> 2-Methylquinolin-4-ol + 3 CO2 + 3 CoA (R12049, EC 2.3.1.-). Catalysed by acyl carrier protein: DC20_05685, DC20_13025, DC20_14815.
Indoleglycerol phosphate <=> Indole. Indoleglycerol phosphate <=> Indole + D-Glyceraldehyde 3-phosphate (R02340, EC 4.2.1.20). Catalysed by tryptophan synthase alpha chain: DC20_17415; tryptophan synthase beta chain: DC20_17410.
L-Methionine <=> S-Adenosyl-L-methionine. Orthophosphate + Diphosphate + S-Adenosyl-L-methionine <=> ATP + L-Methionine + H2O (R00177, EC 2.5.1.6). Catalysed by S-adenosylmethionine synthetase: DC20_11210.
L-Tryptophan <=> Tryptamine. L-Tryptophan <=> Tryptamine + CO2 (R00685, EC 4.1.1.105, 4.1.1.28). Catalysed by aromatic-L-amino-acid/L-tryptophan decarboxylase: DC20_16430.
Chorismate <=> Prephenate (R01715, EC 5.4.99.5). Catalysed by chorismate mutase: DC20_17340.
Phenylpyruvate <=> L-Phenylalanine. L-Phenylalanine + 2-Oxoglutarate <=> Phenylpyruvate + L-Glutamate (R00694, EC 2.6.1.1, 2.6.1.9). Catalysed by aspartate aminotransferase: DC20_13590, DC20_20065; histidinol-phosphate aminotransferase: DC20_18605.
L-Histidine => Hercynine. L-Histidine + 3 S-Adenosyl-L-methionine + H+ <=> Hercynine + 3 S-Adenosyl-L-homocysteine (R01169, EC 2.1.1.44). Catalysed by L-histidine Nalpha-methyltransferase: DC20_20060.
trans,trans-Farnesyl diphosphate <=> di-trans,poly-cis-Undecaprenyl diphosphate. trans,trans-Farnesyl diphosphate + 8 Isopentenyl diphosphate <=> di-trans,poly-cis-Undecaprenyl diphosphate + 8 Diphosphate (R06447, EC 2.5.1.31). Catalysed by undecaprenyl diphosphate synthase: DC20_07010.
trans,trans-Farnesyl diphosphate <=> all-trans-Octaprenyl diphosphate. trans,trans-Farnesyl diphosphate + 5 Isopentenyl diphosphate <=> all-trans-Octaprenyl diphosphate + 5 Diphosphate (R09248, EC 2.5.1.90). Catalysed by octaprenyl-diphosphate synthase: DC20_01005.
Acyl-carrier protein + Malonyl-CoA <=> Malonyl-[acyl-carrier protein]. Malonyl-CoA + Acyl-carrier protein <=> CoA + Malonyl-[acyl-carrier protein] (R01626, EC 2.3.1.39). Catalysed by [acyl-carrier-protein] S-malonyltransferase: DC20_01025.
Acetyl-CoA <=> Malonyl-CoA. ATP + Acetyl-CoA + HCO3- <=> ADP + Orthophosphate + Malonyl-CoA (R00742, EC 6.4.1.2). Catalysed by acetyl-CoA carboxylase, biotin carboxylase subunit: DC20_16355; acetyl-CoA carboxylase carboxyl transferase subunit alpha: DC20_17600; acetyl-CoA carboxylase carboxyl transferase subunit beta: DC20_04125; acetyl-CoA carboxylase biotin carboxyl carrier protein: DC20_16360.
Acetaldehyde <=> Acetate. Acetaldehyde + NAD+ + H2O <=> Acetate + NADH + H+ (R00710, EC 1.2.1.3). Catalysed by aldehyde dehydrogenase (NAD+): DC20_10935.
Acetate <=> Acetyl-CoA. ATP + Acetate + CoA <=> AMP + Diphosphate + Acetyl-CoA (R00235, EC 6.2.1.1). Catalysed by acetyl-CoA synthetase: DC20_03355.
Propanoyl-CoA + Acetyl-CoA <=> 2-Methylacetoacetyl-CoA. Propanoyl-CoA + Acetyl-CoA <=> CoA + 2-Methylacetoacetyl-CoA (R00927, EC 2.3.1.16). Catalysed by acetyl-CoA acyltransferase: DC20_10125.
cis-beta-D-Glucosyl-2-hydroxycinnamate <=> cis-2-Hydroxycinnamate. cis-beta-D-Glucosyl-2-hydroxycinnamate + H2O <=> cis-2-Hydroxycinnamate + D-Glucose (R04998, EC 3.2.1.21). Catalysed by beta-glucosidase: DC20_05230, DC20_06460; beta-glucosidase: DC20_09465.
Malonyl-CoA <=> Dodecanoyl-[acyl-carrier protein]. Malonyl-CoA + Acetyl-CoA <=> Dodecanoyl-[acyl-carrier protein] (R11671). Catalysed by 3-oxoacyl-[acyl-carrier protein] reductase: DC20_06910, DC20_13685; [acyl-carrier-protein] S-malonyltransferase: DC20_01025.
L-Aspartate <=> Oxaloacetate. L-Aspartate + 2-Oxoglutarate <=> Oxaloacetate + L-Glutamate (R00355, EC 2.6.1.1). Catalysed by aspartate aminotransferase: DC20_13590, DC20_20065.
Oxaloacetate <=> Phosphoenolpyruvate. ATP + Oxaloacetate <=> ADP + Phosphoenolpyruvate + CO2 (R00341, EC 4.1.1.49). Catalysed by phosphoenolpyruvate carboxykinase (ATP): DC20_17675.
Pyruvate <=> Phosphoenolpyruvate. ATP + Pyruvate <=> ADP + Phosphoenolpyruvate (R00200, EC 2.7.1.40). Catalysed by pyruvate kinase: DC20_13015, DC20_17365.
Pyruvate <=> Acetyl-CoA. Pyruvate + CoA + NAD+ <=> Acetyl-CoA + CO2 + NADH + H+ (R00209, EC 1.2.1.104). Catalysed by pyruvate dehydrogenase E1 component subunit alpha: DC20_08340; pyruvate dehydrogenase E1 component subunit beta: DC20_16710; dihydrolipoyl dehydrogenase: DC20_10010, DC20_13730; pyruvate dehydrogenase E2 component (dihydrolipoyllysine-residue acetyltransferase): DC20_16455.
3,4-Dihydroxy-L-phenylalanine <=> Dopamine. 3,4-Dihydroxy-L-phenylalanine <=> Dopamine + CO2 (R02080, EC 4.1.1.28). Catalysed by aromatic-L-amino-acid/L-tryptophan decarboxylase: DC20_16430.
Dopamine <=> 3,4-Dihydroxyphenylacetaldehyde. Dopamine + H2O + Oxygen <=> 3,4-Dihydroxyphenylacetaldehyde + Ammonia + Hydrogen peroxide (R04300, EC 1.4.3.4). Catalysed by monoamine oxidase: DC20_02330.
L-Tyrosine <=> 3,4-Dihydroxy-L-phenylalanine. L-Tyrosine + Oxygen <=> 3,4-Dihydroxy-L-phenylalanine + H2O (R00731, EC 1.14.18.1). Catalysed by tyrosinase: DC20_00365.
L-Tyrosine <=> 3-(4-Hydroxyphenyl)pyruvate. L-Tyrosine + 2-Oxoglutarate <=> 3-(4-Hydroxyphenyl)pyruvate + L-Glutamate (R00734, EC 2.6.1.1, 2.6.1.9). Catalysed by aspartate aminotransferase: DC20_13590, DC20_20065; histidinol-phosphate aminotransferase: DC20_18605.
L-Tyrosine <=> Tyramine. L-Tyrosine <=> Tyramine + CO2 (R00736, EC 4.1.1.28). Catalysed by aromatic-L-amino-acid/L-tryptophan decarboxylase: DC20_16430.
Tyramine <=> Dopamine. Tyramine + Oxygen + NADH + H+ <=> Dopamine + NAD+ + H2O (R02383, EC 1.14.18.1). Catalysed by tyrosinase: DC20_00365.
all-trans-Neurosporene <=> beta-Zeacarotene (R04801, EC 5.5.1.19). Catalysed by lycopene beta-cyclase: DC20_10290.
Dimethylallyl diphosphate <=> tRNA containing 6-isopentenyladenosine. Dimethylallyl diphosphate + tRNA adenine <=> Diphosphate + tRNA containing 6-isopentenyladenosine (R01122, EC 2.5.1.75). Catalysed by tRNA dimethylallyltransferase: DC20_21340.
Dimethylallyl diphosphate <=> 1-Hydroxy-2-methyl-2-butenyl 4-diphosphate. Dimethylallyl diphosphate + 2 Oxidized ferredoxin + H2O <=> 1-Hydroxy-2-methyl-2-butenyl 4-diphosphate + 2 Reduced ferredoxin + 2 H+ (R08210, EC 1.17.7.4). Catalysed by 4-hydroxy-3-methylbut-2-en-1-yl diphosphate reductase: DC20_01380, DC20_04850.
Menaquinone <=> Menaquinol. Menaquinone + H+ + NADH <=> Menaquinol + NAD+ (R02964, EC 1.6.5.2). Catalysed by NAD(P)H dehydrogenase (quinone): DC20_21980; NAD(P)H dehydrogenase (quinone): DC20_17660; NAD(P)H dehydrogenase (quinone): DC20_14360.
Phylloquinol <=> Phylloquinone. Phylloquinone + NADH + H+ <=> Phylloquinol + NAD+ (R03816, EC 1.6.5.2). Catalysed by NAD(P)H dehydrogenase (quinone): DC20_21980; NAD(P)H dehydrogenase (quinone): DC20_17660; NAD(P)H dehydrogenase (quinone): DC20_14360.
L-Valine <=> 3-Methyl-2-oxobutanoic acid. L-Valine + Pyruvate <=> 3-Methyl-2-oxobutanoic acid + L-Alanine (R01215, EC 2.6.1.66). Catalysed by alanine-synthesizing transaminase: DC20_12265.
L-Valine <=> 3-Methyl-2-oxobutanoic acid. L-Valine + H2O + NAD+ <=> 3-Methyl-2-oxobutanoic acid + Ammonia + NADH + H+ (R01434, EC 1.4.1.9). Catalysed by leucine dehydrogenase: DC20_07650.
L-Isoleucine <=> (S)-3-Methyl-2-oxopentanoic acid. L-Isoleucine + NAD+ + H2O <=> (S)-3-Methyl-2-oxopentanoic acid + Ammonia + NADH + H+ (R02196, EC 1.4.1.9). Catalysed by leucine dehydrogenase: DC20_07650.
2-Oxoglutarate <=> Succinyl-CoA. 2-Oxoglutarate + CoA + NAD+ <=> Succinyl-CoA + CO2 + NADH + H+ (R08549, EC 1.2.1.105). Catalysed by 2-oxoglutarate dehydrogenase E1 component: DC20_09995; dihydrolipoyl dehydrogenase: DC20_10010, DC20_13730; 2-oxoglutarate dehydrogenase E2 component (dihydrolipoamide succinyltransferase): DC20_03690, DC20_10000.
L-Glutamate <=> 2-Oxoglutarate. 2 L-Glutamate + NADP+ <=> L-Glutamine + 2-Oxoglutarate + NADPH + H+ (R00114, EC 1.4.1.13). Catalysed by glutamate synthase (NADPH) large chain: DC20_14900; glutamate synthase (NADPH) small chain: gltD (DC20_14895).
L-Glutamate <=> L-Glutamyl 5-phosphate. ATP + L-Glutamate <=> ADP + L-Glutamyl 5-phosphate (R00239, EC 2.7.2.11). Catalysed by glutamate 5-kinase: DC20_18190.
N-Acetyl-L-glutamate <=> N-Acetyl-L-glutamate 5-phosphate. ATP + N-Acetyl-L-glutamate <=> ADP + N-Acetyl-L-glutamate 5-phosphate (R02649, EC 2.7.2.8). Catalysed by acetylglutamate kinase: DC20_12480.
Links L-2,4-Diaminobutanoate and 1,3-Diaminopropane. L-2,4-Diaminobutanoate <=> 1,3-Diaminopropane + CO2 (R07650, EC 4.1.1.86). Catalysed by L-2,4-diaminobutyrate decarboxylase: DC20_02335.
Uroporphyrinogen I <=> Coproporphyrinogen I. Uroporphyrinogen I <=> Coproporphyrinogen I + 4 CO2 (R04972, EC 4.1.1.37). Catalysed by uroporphyrinogen decarboxylase: hemE.
Coproporphyrinogen III <=> Coproporphyrin III. Coproporphyrinogen III + 3 Oxygen <=> Coproporphyrin III + 3 Hydrogen peroxide (R04178, EC 1.3.3.15). Catalysed by protoporphyrinogen/coproporphyrinogen III oxidase: DC20_01665.
Protoporphyrin <=> Magnesium protoporphyrin. ATP + Protoporphyrin + Magnesium cation + H2O <=> ADP + Orthophosphate + Magnesium protoporphyrin + 2 H+ (R03877, EC 6.6.1.1). Catalysed by magnesium chelatase subunit I: DC20_03210.
Heme <=> Heme O. Heme + H2O + trans,trans-Farnesyl diphosphate <=> Heme O + Diphosphate (R07411, EC 2.5.1.141). Catalysed by heme o synthase: DC20_01845.
Heme O <=> Heme A. Heme O + H2O + 2 Acceptor <=> Heme A + 2 Reduced acceptor (R07412, EC 1.17.99.9). Catalysed by heme a synthase: DC20_01850.
3-Phospho-D-glycerate <=> 3-Phospho-D-glyceroyl phosphate. ATP + 3-Phospho-D-glycerate <=> ADP + 3-Phospho-D-glyceroyl phosphate (R01512, EC 2.7.2.3). Catalysed by phosphoglycerate kinase: pgk (DC20_15895).
3-Phospho-D-glycerate <=> 3-Phosphonooxypyruvate. 3-Phospho-D-glycerate + NAD+ <=> 3-Phosphonooxypyruvate + NADH + H+ (R01513, EC 1.1.1.95). Catalysed by D-3-phosphoglycerate dehydrogenase / 2-oxoglutarate reductase: DC20_09795, DC20_16410.
L-Serine <=> Pyruvate. L-Serine <=> Pyruvate + Ammonia (R00220, EC 4.3.1.17, 4.3.1.19). Catalysed by L-serine dehydratase: DC20_09760, DC20_18375; threonine dehydratase: DC20_15120.
O-Phospho-L-serine <=> 3-Phosphonooxypyruvate. O-Phospho-L-serine + 2-Oxoglutarate <=> 3-Phosphonooxypyruvate + L-Glutamate (R04173, EC 2.6.1.52). Catalysed by phosphoserine aminotransferase: DC20_09800.
L-Serine <=> L-Cysteine. L-Serine + Hydrogen sulfide <=> L-Cysteine + H2O (R00891, EC 4.2.1.22). Catalysed by cystathionine beta-synthase: DC20_04885.
L-Serine <=> L-Cystathionine. L-Serine + L-Homocysteine <=> L-Cystathionine + H2O (R01290, EC 4.2.1.22). Catalysed by cystathionine beta-synthase: DC20_04885.
L-Cystathionine <=> L-Cysteine. L-Cystathionine + H2O <=> L-Cysteine + Ammonia + 2-Oxobutanoate (R01001, EC 4.4.1.1). Catalysed by cystathionine gamma-lyase: DC20_04165.
L-Cystathionine <=> L-Homocysteine. L-Cystathionine + H2O <=> L-Homocysteine + Ammonia + Pyruvate (R01286, EC 4.4.1.13). Catalysed by cysteine-S-conjugate beta-lyase: DC20_02325.
L-Homocysteine <=> L-Methionine. 5-Methyltetrahydrofolate + L-Homocysteine <=> Tetrahydrofolate + L-Methionine (R00946, EC 2.1.1.13). Catalysed by 5-methyltetrahydrofolate--homocysteine methyltransferase: DC20_04785.
2-(2'-Methylthio)ethylmalic acid <=> 3-(2'-Methylthio)ethylmalic acid (R08620, EC 4.2.1.170). Catalysed by 3-isopropylmalate/(R)-2-methylmalate dehydratase large subunit: DC20_15085.
2-Oxo-5-methylthiopentanoic acid <=> Homomethionine. 2-Oxo-5-methylthiopentanoic acid + L-Amino acid <=> Homomethionine + 2-Oxo acid (R08622, EC 2.6.1.-). Catalysed by branched-chain amino acid aminotransferase: DC20_00515, DC20_02900.
2-Phospho-D-glycerate <=> Phosphoenolpyruvate. 2-Phospho-D-glycerate <=> Phosphoenolpyruvate + H2O (R00658, EC 4.2.1.11). Catalysed by enolase 1/2/3: eno (DC20_11755).
2-Phospho-D-glycerate <=> 3-Phospho-D-glycerate (R01518, EC 5.4.2.12). Catalysed by 2,3-bisphosphoglycerate-independent phosphoglycerate mutase: DC20_08875.
Ammonia <=> L-Glutamine. L-Glutamine + H2O <=> L-Glutamate + Ammonia (R00256, EC 3.5.1.2, 6.3.5.5). Catalysed by carbamoyl-phosphate synthase large subunit: DC20_07325; carbamoyl-phosphate synthase small subunit: DC20_11750; phosphoribosylformylglycinamidine synthase subunit PurQ / glutaminase: DC20_10510.
L-Proline <=> (S)-1-Pyrroline-5-carboxylate. L-Proline + NAD+ <=> (S)-1-Pyrroline-5-carboxylate + NADH + H+ (R01248, EC 1.5.1.2). Catalysed by pyrroline-5-carboxylate reductase: DC20_12475.
L-Proline <=> (S)-1-Pyrroline-5-carboxylate. L-Proline + NADP+ <=> (S)-1-Pyrroline-5-carboxylate + NADPH + H+ (R01251, EC 1.5.1.2). Catalysed by pyrroline-5-carboxylate reductase: DC20_12475.
L-Proline <=> (S)-1-Pyrroline-5-carboxylate. L-Proline + Quinone <=> (S)-1-Pyrroline-5-carboxylate + Hydroquinone (R01253, EC 1.5.5.2). Catalysed by proline dehydrogenase: DC20_02480.
Links D-Glyceraldehyde and D-Glycerate. D-Glyceraldehyde + NAD+ + H2O <=> D-Glycerate + NADH + H+ (R01752, EC 1.2.1.3). Catalysed by aldehyde dehydrogenase (NAD+): DC20_10935.
CDP-diacylglycerol <=> Phosphatidylserine. CDP-diacylglycerol + L-Serine <=> CMP + Phosphatidylserine (R01800, EC 2.7.8.8). Catalysed by CDP-diacylglycerol---serine O-phosphatidyltransferase: DC20_10490.
Phosphatidylserine <=> Phosphatidylethanolamine. Phosphatidylserine <=> Phosphatidylethanolamine + CO2 (R02055, EC 4.1.1.65). Catalysed by phosphatidylserine decarboxylase: DC20_07485.
Phosphatidate <=> CDP-diacylglycerol. CTP + Phosphatidate <=> Diphosphate + CDP-diacylglycerol (R01799, EC 2.7.7.41). Catalysed by phosphatidate cytidylyltransferase: DC20_07495.
Phosphatidate <=> 1-Acyl-sn-glycerol 3-phosphate. Phosphatidate + CoA <=> 1-Acyl-sn-glycerol 3-phosphate + Acyl-CoA (R02241, EC 2.3.1.51). Catalysed by 1-acyl-sn-glycerol-3-phosphate acyltransferase: DC20_02875.
ADP <=> ATP. ATP + NDP <=> ADP + Nucleoside triphosphate (R00331, EC 2.7.4.6). Catalysed by nucleoside-diphosphate kinase: DC20_11050.
L-Ornithine <=> L-Glutamate 5-semialdehyde. L-Ornithine + 2-Oxoglutarate <=> L-Glutamate 5-semialdehyde + L-Glutamate (R00667, EC 2.6.1.13). Catalysed by ornithine--oxo-acid transaminase: rocD (DC20_06235).
L-Glutamate 5-semialdehyde <=> L-Glutamyl 5-phosphate. L-Glutamate 5-semialdehyde + Orthophosphate + NADP+ <=> L-Glutamyl 5-phosphate + NADPH + H+ (R03313, EC 1.2.1.41). Catalysed by glutamate-5-semialdehyde dehydrogenase: DC20_18195.
N-Acetyl-L-glutamate 5-semialdehyde <=> N-Acetyl-L-glutamate 5-phosphate. N-Acetyl-L-glutamate 5-semialdehyde + Orthophosphate + NADP+ <=> N-Acetyl-L-glutamate 5-phosphate + NADPH + H+ (R03443, EC 1.2.1.38). Catalysed by N-acetyl-gamma-glutamyl-phosphate reductase: DC20_12495.
S-Adenosylmethioninamine + Putrescine <=> Spermidine. S-Adenosylmethioninamine + Putrescine <=> 5'-Methylthioadenosine + Spermidine (R01920, EC 2.5.1.16). Catalysed by spermidine synthase: DC20_19995.
